One subsystem of Model Exported from COBRA Toolbox (emilpaulitz/PCM), a genome-scale metabolic model of an organism or community that the file does not name: 26 reactions.

- <=> alpha-Ketoglutarate, 2-Oxoglutarate [cytosol] + 5 constraint for import of oxaloacetate wrt carbon balance [chloroplast]. C00026[c]_EX, no gene assigned.
- <=> Pyruvate [cytosol] + 3 constraint for import of oxaloacetate wrt carbon balance [chloroplast]. C00022[c]_EX, no gene assigned.
Boundary reactions, cytosol, both ways: Adenosine 5-triphosphate; Adenosine 5-diphosphate; Orthophosphate; Glucose; Oxaloacetate; Phosphoenolpyruvate; Dihydroxyacetone phosphate; Glyceraldehyde 3-phosphate; Malate; Glycolate; 3-Phosphoglycerate; D-Ribulose 5-phosphate; Maltose; D-Xylulose 5-phosphate; D-glycerate; D-Erythrose 4-phosphate; gamma-L-Glutamyl-L-cysteine; 5,6,7,8-Tetrahydrofolate; Ammonia; Selenate.
Boundary reactions, chloroplast, leaves the system: D-Alanine.
Boundary reactions, chloroplast, both ways: Pseudouridine; Hydrogen cyanide.
Boundary reactions, cytosol, leaves the system: Selenohomocysteine.

Subsystem: exchange